One subsystem of AGORA2 Streptococcus gallolyticus UCN34, a genome-scale metabolic model of Streptococcus gallolyticus UCN34, version 2.01: 32 reactions and 64 genes.

- Water + Salicin 6-phosphate -> 2-(Hydroxymethyl)phenol + D-Glucose 6-phosphate in the cytosol. 6-phospho-beta-glucosidase (EC 3.2.1.86), encoded by GALLO_RS04870 or FOC63_RS09295 [WP_009854107.1] or WP_012962290.1 or GALLO_RS02310 or FOC63_RS10390 [WP_009854322.1] or FOC63_RS10310 [WP_009854306.1] or GALLO_RS06300 or GALLO_RS06380 or GALLO_RS05305 or GALLO_RS05400 or WP_012961927.1 or WP_012961457.1 or GALLO_RS09525 or GALLO_RS08390 or FOC63_RS04935 [WP_009853292.1].
- D-Glucose 6-phosphate <-> beta-D-glucose 6-phosphate in the cytosol. alpha-D-Glucose 6-phosphate ketol-isomerase (EC 5.3.1.9), encoded by GALLO_RS10755 or FOC63_RS03175 [WP_009855085.1].
- beta-D-glucose 6-phosphate <-> D-Fructose 6-phosphate in the cytosol. beta-D-Glucose 6-phosphate ketol-isomerase (EC 5.3.1.9), encoded by GALLO_RS10755 or FOC63_RS03175 [WP_009855085.1].
- ATP + D-Fructose 6-phosphate -> ADP + D-Fructose 1,6-bisphosphate + proton in the cytosol. Phosphofructokinase (EC 2.7.1.11), encoded by 637909.5.980_22.peg.
- D-Fructose 1,6-bisphosphate <-> Dihydroxyacetone phosphate + Glyceraldehyde 3-phosphate in the cytosol. Fructose-Bisphosphate Aldolase (EC 4.1.2.13), encoded by 637909.5.251_5.peg.
- Dihydroxyacetone phosphate <-> Glyceraldehyde 3-phosphate in the cytosol. Triose-Phosphate Isomerase (EC 5.3.1.1), encoded by 637909.5.1502_45.peg.
- Glyceraldehyde 3-phosphate + Water + Nicotinamide adenine dinucleotide phosphate -> 3-Phospho-D-glycerate + 2 proton + Nicotinamide adenine dinucleotide phosphate - reduced in the cytosol. glyceraldehyde-3-phosphate dehydrogenase (NADP+) irreversible, encoded by GALLO_RS04025.
- 3-Phospho-D-glycerate + ATP <-> 3-Phospho-D-glyceroyl phosphate + ADP in the cytosol. Phosphoglycerate Kinase (EC 2.7.2.3), encoded by 637909.5.1985_30.peg.
- Glyceraldehyde 3-phosphate + Nicotinamide adenine dinucleotide + hydrogenphosphate <-> 3-Phospho-D-glyceroyl phosphate + proton + Nicotinamide adenine dinucleotide - reduced in the cytosol. Glyceraldehyde-3-Phosphate Dehydrogenase (EC 1.2.1.12, 1.2.1.59), encoded by 637909.5.1986_11.peg.
- Glyceraldehyde 3-phosphate + Nicotinamide adenine dinucleotide phosphate + hydrogenphosphate <-> 3-Phospho-D-glyceroyl phosphate + proton + Nicotinamide adenine dinucleotide phosphate - reduced in the cytosol. D-Glyceraldehyde-3-phosphate:NADP+ oxidoreductase(phosphorylating) (EC 1.2.1.13, 1.2.1.59), encoded by 637909.5.737_12.peg or 637909.5.918_12.peg.
- D-Glycerate 2-phosphate <-> 3-Phospho-D-glycerate in the cytosol. Phosphoglycerate Mutase (EC 5.4.2.1, 5.4.2.11, 5.4.2.12), encoded by 637909.5.633_33.peg.
- D-Glucose 6-phosphate <-> D-Fructose 6-phosphate in the cytosol. Glucose-6-Phosphate Isomerase (EC 5.3.1.9), encoded by 637909.5.2088_27.peg.
- beta D-Glucose 1-phosphate <-> beta-D-glucose 6-phosphate in the cytosol. phosphoglucomutase (EC 5.4.2.2), encoded by (GALLO_RS08270 or GALLO_RS07795 or WP_012962268.1) or (WP_012962268.1 or GALLO_RS08270 or GALLO_RS07795).
- D-Glucose 1-phosphate <-> D-Glucose 6-phosphate in the cytosol. Phosphoglucomutase (EC 5.4.2.2, 5.4.2.5, 5.4.2.8), encoded by (GALLO_RS05910 or FOC63_RS09925 [WP_012961981.1]) or (GALLO_RS08270 or GALLO_RS07795 or WP_012962268.1).
- Water + Salicin 6-phosphate -> 2-(Hydroxymethyl)phenol + beta-D-glucose 6-phosphate in the cytosol. Salicin 6 phosphate glucohydrolase (EC 3.2.1.86), encoded by (FOC63_RS09295 [WP_009854107.1] or GALLO_RS04870 or FOC63_RS10390 [WP_009854322.1] or WP_012962290.1 or GALLO_RS02310 or GALLO_RS06380 or FOC63_RS10310 [WP_009854306.1] or GALLO_RS06300 or GALLO_RS05305 or GALLO_RS05400 or WP_012961927.1 or WP_012961457.1 or GALLO_RS09525 or GALLO_RS08390 or FOC63_RS04935 [WP_009853292.1]) or (FOC63_RS10390 [WP_009854322.1] or WP_012962290.1 or GALLO_RS02310 or GALLO_RS04870 or FOC63_RS09295 [WP_009854107.1] or GALLO_RS05400 or GALLO_RS05305 or FOC63_RS10310 [WP_009854306.1] or GALLO_RS06300 or GALLO_RS06380 or WP_012961457.1 or WP_012961927.1 or FOC63_RS04935 [WP_009853292.1] or GALLO_RS08390 or GALLO_RS09525).
- Arbutin 6-phosphate + Water -> D-Glucose 6-phosphate + Hydroquinone in the cytosol. Arbutin 6-phosphate glucohydrolase (EC 3.2.1.86), encoded by WP_012962290.1 or FOC63_RS10390 [WP_009854322.1] or GALLO_RS02310 or FOC63_RS09295 [WP_009854107.1] or GALLO_RS04870 or GALLO_RS05400 or FOC63_RS10310 [WP_009854306.1] or GALLO_RS06380 or GALLO_RS06300 or GALLO_RS05305 or WP_012961457.1 or WP_012961927.1 or FOC63_RS04935 [WP_009853292.1] or GALLO_RS09525 or GALLO_RS08390.
- Arbutin 6-phosphate + Water -> beta-D-glucose 6-phosphate + Hydroquinone in the cytosol. Arbutin 6-phosphate glucohydrolase (EC 3.2.1.86), encoded by (WP_012961457.1 or WP_012961927.1 or FOC63_RS04935 [WP_009853292.1] or GALLO_RS09525 or GALLO_RS08390 or WP_012962290.1 or FOC63_RS10390 [WP_009854322.1] or GALLO_RS02310 or GALLO_RS04870 or FOC63_RS09295 [WP_009854107.1] or GALLO_RS05400 or FOC63_RS10310 [WP_009854306.1] or GALLO_RS06300 or GALLO_RS06380 or GALLO_RS05305) or (FOC63_RS04935 [WP_009853292.1] or GALLO_RS08390 or GALLO_RS09525 or WP_012961457.1 or WP_012961927.1 or GALLO_RS05400 or GALLO_RS05305 or FOC63_RS10310 [WP_009854306.1] or GALLO_RS06300 or GALLO_RS06380 or FOC63_RS10390 [WP_009854322.1] or WP_012962290.1 or GALLO_RS02310 or FOC63_RS09295 [WP_009854107.1] or GALLO_RS04870).
- Acetate + ATP + Coenzyme A -> Acetyl-CoA + AMP + Diphosphate in the cytosol. Acetyl Coenzyme A Synthetase (EC 6.2.1.1), no gene assigned.
- S-Acetyldihydrolipoamide + Coenzyme A <-> Acetyl-CoA + dihydrolipoamide in the cytosol. pyruvate dehydrogenase (dihydrolipoamide) reversible (EC 2.3.1.12), encoded by GALLO_RS04630.
- dihydrolipoamide + Nicotinamide adenine dinucleotide -> proton + lipoamide + Nicotinamide adenine dinucleotide - reduced in the cytosol. pyruvate dehydrogenase (dihydrolipoamide dehydrogenase) (EC 1.8.1.4), encoded by GALLO_RS04635 or GALLO_RS08840.
- alpha-D-Hexose 1-phosphate <-> alpha-D-Hexose 6-phosphate in the cytosol. alpha-D-Hexose 1-phosphate 1,6-phosphomutase, encoded by GALLO_RS08270 or GALLO_RS07795 or WP_012962268.1.
- Ethanol + Nicotinamide adenine dinucleotide <-> Acetaldehyde + proton + Nicotinamide adenine dinucleotide - reduced in the cytosol. alcohol dehydrogenase (ethanol) (EC 1.1.1.1, 1.1.1.71), encoded by (WP_012961646.1 or GALLO_RS09925 or GALLO_RS01270 or WP_012962597.1) or (WP_012962597.1 or GALLO_RS01270 or GALLO_RS09925 or WP_012961646.1).
- 6-Phospho-beta-D-glucosyl-(1,4)-D-glucose + Water -> D-Glucose 6-phosphate + D-glucose in the cytosol. 6-phospho-beta-glucosidase (EC 3.2.1.86), encoded by (WP_012961927.1 or WP_012961457.1 or GALLO_RS08390 or GALLO_RS09525 or FOC63_RS04935 [WP_009853292.1] or GALLO_RS04870 or FOC63_RS09295 [WP_009854107.1] or WP_012962290.1 or FOC63_RS10390 [WP_009854322.1] or GALLO_RS02310 or GALLO_RS05305 or FOC63_RS10310 [WP_009854306.1] or GALLO_RS06380 or GALLO_RS06300 or GALLO_RS05400) or (WP_012962290.1 or GALLO_RS02310 or FOC63_RS10390 [WP_009854322.1] or FOC63_RS09295 [WP_009854107.1] or GALLO_RS04870 or GALLO_RS05400 or GALLO_RS06380 or FOC63_RS10310 [WP_009854306.1] or GALLO_RS06300 or GALLO_RS05305 or WP_012961457.1 or WP_012961927.1 or FOC63_RS04935 [WP_009853292.1] or GALLO_RS09525 or GALLO_RS08390).
- beta D-glucose <-> D-glucose in the cytosol. aldose 1-epimerase (glucose), reversible (EC 5.1.3.3), encoded by FOC63_RS06650 [WP_003063586.1] or GALLO_RS00860.
- ATP + D-glucose -> ADP + D-Glucose 6-phosphate + proton in the cytosol. Hexokinase (D-Glucose:ATP) (EC 2.7.1.1, 2.7.1.2), encoded by FOC63_RS07100 [WP_009853682.1] or GALLO_RS03280.
- D-Glycerate 2-phosphate <-> Water + Phosphoenolpyruvate in the cytosol. Enolase (EC 4.2.1.11), encoded by 637909.5.1451_3.peg.
- ADP + proton + Phosphoenolpyruvate -> ATP + Pyruvate in the cytosol. Pyruvate Kinase (EC 2.7.1.40), encoded by 637909.5.981_36.peg.
- L-lactate + Nicotinamide adenine dinucleotide <-> proton + Nicotinamide adenine dinucleotide - reduced + Pyruvate in the cytosol. L-Lactate Dehydrogenase (EC 1.1.1.27), encoded by (FOC63_RS09955 [WP_009854237.1] or GALLO_RS10440 or GALLO_RS07055 or WP_012962118.1 or WP_012962527.1 or GALLO_RS05940) or (GALLO_RS05940 or GALLO_RS10440 or FOC63_RS09955 [WP_009854237.1] or GALLO_RS07055 or WP_012962118.1 or WP_012962527.1).
- ATP + D-Fructose 1-phosphate -> ADP + D-Fructose 1,6-bisphosphate + proton in the cytosol. fructose-1-phosphate kinase (EC 2.7.1.56), encoded by ((GALLO_RS06885 or WP_012962092.1) and (GALLO_RS01070 or FOC63_RS05055 [WP_009853315.1])) or (GALLO_RS01165 or FOC63_RS05150 [WP_012961361.1]).
- ATP + D-Glucose 1-phosphate + proton -> ADP alpha-D-glucoside(2-) + Diphosphate in the cytosol. glucose-1-phosphate adenylyltransferase (EC 2.7.7.27), encoded by (FOC63_RS08205 [WP_009853900.1] or GALLO_RS04210) and GALLO_RS04215.
- ATP + beta D-glucose -> ADP + beta-D-glucose 6-phosphate + proton in the cytosol. ATPD-glucose 6-phosphotransferase (EC 2.7.1.1), encoded by GALLO_RS03280 or FOC63_RS07100 [WP_009853682.1].
- ATP + D-Tagatose 6-phosphate -> ADP + proton + D-Tagatose 1,6-biphosphate in the cytosol. Phosphofructokinase (EC 2.7.1.11), encoded by ((WP_012962092.1 or GALLO_RS06885) and (GALLO_RS01070 or FOC63_RS05055 [WP_009853315.1])) or (pfkA [WP_009854092.1] or GALLO_RS05235) or GALLO_RS02905 or ispE [WP_009853220.1] or (GALLO_RS01165 or FOC63_RS05150 [WP_012961361.1]).

Subsystem: Glycolysis/gluconeogenesis